allFastcore_output (diCenzo-GC/Tn-Core), a genome-scale metabolic model of an organism or community that the file does not name: subsystems with one or two reactions
The model file names no subsystems; reactions are grouped by the subsystem or pathway that their identifiers have in BiGG, VMH, KEGG or MetaCyc, so a group may be only a fragment of its pathway.

- H+ + ATP + Acetate <=> Acetylphosphate + ADP in the cytosol. ATP:acetate phosphotransferase (EC 2.7.2.1, 2.7.2.15), encoded by smb21184. PROTEIN_ASSOCIATION:ackA2;KEGG_RID:R00315;PROTEIN_CLASS:2.7.2.1
- H+ + Acetyl-CoA + Phosphate <=> Acetylphosphate + CoA in the cytosol. Acetyl-CoA:orthophosphate acetyltransferase (EC 2.3.1.8), encoded by smb21532. PROTEIN_ASSOCIATION:pta;KEGG_RID:R00230;PROTEIN_CLASS:2.3.1.8
Subsystem: Taurine and hypotaurine metabolism

- L-Idonate + NADP <=> H+ + 5-Dehydrogluconate + NADPH in the cytosol. L-Idonate:NADP oxidoreductase (EC 1.1.1.128, 1.1.1.264), encoded by sma0512 or smb20445. PROTEIN_ASSOCIATION:(idnD or smb20445);KEGG_RID:R05684;PROTEIN_CLASS:1.1.1.128
- NAD + L-Idonate <=> H+ + NADH + 5-Dehydrogluconate in the cytosol. L-Idonate:NAD oxidoreductase (EC 1.1.1.264, 1.1.1.366), encoded by sma0512 or smb20445. PROTEIN_ASSOCIATION:(idnD or smb20445);KEGG_RID:R05683;PROTEIN_CLASS:1.1.1.264
Subsystem: L-idonate degradation

- NADP + D-glucose-6-phosphate <=> H+ + NADPH + 6-phospho-D-glucono-1-5-lactone in the cytosol. D-Glucose-6-phosphate:NADP+ 1-oxoreductase (EC 1.1.1.363, 1.1.1.49), encoded by smc03070. PROTEIN_ASSOCIATION:zwf;KEGG_RID:R00835;PROTEIN_CLASS:1.1.1.49
Subsystem: pentose phosphate pathway (oxidative branch) I

- D-glucose-6-phosphate + UDP-glucose <=> Trehalose 6-phosphate + UDP in the cytosol. UDPglucose:D-glucose-6-phosphate 1-alpha-D-glucosyltransferase (EC 2.4.1.15), encoded by sma0233. PROTEIN_ASSOCIATION:otsA;KEGG_RID:R02737;PROTEIN_CLASS:2.4.1.15
Subsystem: trehalose biosynthesis I

- H2O + GTP => H+ + Formate + 7,8-Dihydroneopterin 3'-triphosphate in the cytosol. GTP 7,8-8,9-dihydrolase (EC 3.5.4.16), encoded by smc01005. PROTEIN_ASSOCIATION:folE;KEGG_RID:R00424;PROTEIN_CLASS:3.5.4.16
Subsystem: superpathway of chorismate metabolism

- ATP + L-Rhamnulose <=> ADP + L-Rhamnulose 1-phosphate in the cytosol. ATP:L-rhamnulose 1-phosphotransferase (EC 2.7.1.5), encoded by smb20489. PROTEIN_ASSOCIATION:smb20489;KEGG_RID:R03014;PROTEIN_CLASS:2.7.1.5
- ATP + L-Rhamnulose <=> ADP + L-Rhamnulose 1-phosphate in the cytosol. ATP:L-rhamnulose 1-phosphotransferase (EC 2.7.1.5), encoded by smc03003. PROTEIN_ASSOCIATION:rhaK;PROTEIN_CLASS:2.7.1.5
Subsystem: Fructose and mannose metabolism

- HMG-CoA <=> Acetyl-CoA + Acetoacetate in the cytosol. (S)-3-Hydroxy-3-methylglutaryl-CoA acetoacetate-lyase (EC 4.1.3.4), encoded by smb21125. PROTEIN_ASSOCIATION:hmgL;KEGG_RID:R01360;PROTEIN_CLASS:4.1.3.4
Subsystem: Synthesis and degradation of ketone bodies

- H+ + ATP + CoA + Acetoacetate => PPi + AMP + Acetoacetyl-CoA in the cytosol. Acetoacetate:CoA ligase (AMP-forming) (EC 6.2.1.16), encoded by (smc00774 or sma0567) or ((smc00592 or smc02162 or smc00965 or smc00261)). PROTEIN_ASSOCIATION:((acsA2 or sma0567) or ((smc00592 or fadD or smc00965 or smc00261)));KEGG_RID:R01357;PROTEIN_CLASS:6.2.1.16
Subsystem: Butanoate metabolism

- Methacrylyl-CoA + FADH2 => Isobutyryl-CoA + FAD in the cytosol. 2-Methylpropanoyl-CoA:(acceptor) 2,3-oxidoreductase (EC 1.3.8.-), encoded by smb20753. PROTEIN_ASSOCIATION:smb20753;PROTEIN_CLASS:1.3.99.12
Subsystem: L-valine degradation I

- D-Arabinose5-phosphate <=> D-Ribulose5-phosphate in the cytosol. D-Arabinose-5-phosphate ketol-isomerase (EC 5.3.1.13), encoded by smc02268 or smb20830. PROTEIN_ASSOCIATION:(kpsF3 or kpsF2);KEGG_RID:R01530;PROTEIN_CLASS:5.3.1.13
Subsystem: superpathway of (Kdo)2-lipid A biosynthesis

- Glycerol-3-phosphate + strcoa => CoA + 1-octadecanoyl-sn-glycerol 3-phosphate in the cytosol. stearoyl-glycerol-3-phosphate O-acyltransferase (EC 2.3.1.15), encoded by smc01362 and smc01784. PROTEIN_ASSOCIATION:(smc01362 and plsX);PROTEIN_CLASS:2.3.1.15
Subsystem: superpathway of phospholipid biosynthesis I (bacteria)

- ADP [cytosol] + Phosphate [cytosol] + 4 H+ [extracellular space] <=> 3 H+ [cytosol] + ATP [cytosol] + H2O [cytosol]. ATP synthase (four protons for one ATP) (EC 3.6.3.14, 7.1.2.2), encoded by smc00870 and smc02498 and (smc00868 or smc00869) and smc00872 and smc02501 and smc02500 and smc02499 and smc00871 and smc02502. PROTEIN_ASSOCIATION:(atpE and atpH and (atpF or atpF2) and atpI and atpD and atpG and atpA and atpB and atpC);PROTEIN_CLASS:3.6.3.14
Subsystem: ATP biosynthesis

- H+ + ATP + CoA + ocdca => PPi + AMP + strcoa in the cytosol. fatty-acid--CoA ligase (octadecanoate) (EC 6.2.1.3), encoded by smc00592 or smc02162 or smc00965 or smc00261. PROTEIN_ASSOCIATION:(smc00592 or fadD or smc00965 or smc00261);PROTEIN_CLASS:6.2.1.3
- H+ + ATP + CoA + Myristic acid => PPi + AMP + Myristoyl-CoA in the cytosol. fatty-acid--CoA ligase (tetradecanoate) (EC 6.2.1.3), encoded by smc00592 or smc02162 or smc00965 or smc00261. PROTEIN_ASSOCIATION:(smc00592 or fadD or smc00965 or smc00261);PROTEIN_CLASS:6.2.1.3
Subsystem: long-chain fatty acid activation

- H+ + NADPH + FMN => NADP + FMNH2 in the cytosol. FMNH2:NADP+ oxidoreductase (EC 1.5.1.-, 1.5.1.29, 1.5.1.38), encoded by smb20573. PROTEIN_ASSOCIATION:smb20573;KEGG_RID:R05706;PROTEIN_CLASS:1.5.1.29
- H+ + NADH + FMN => NAD + FMNH2 in the cytosol. FMNH2:NAD+ oxidoreductase (EC 1.5.1.-, 1.5.1.29, 1.5.1.39), encoded by smb20573. PROTEIN_ASSOCIATION:smb20573;KEGG_RID:R05705;PROTEIN_CLASS:1.5.1.29
Subsystem: Butirosin and neomycin biosynthesis

- H+ + NADH + Ubiquinone-8 => NAD + Ubiquinol-8 in the cytosol. NADH dehydrogenase (ubiquinone-8 ) (EC 1.6.5.2, 1.6.5.3, 1.6.5.9), encoded by smc04452 or smb20861. PROTEIN_ASSOCIATION:(ndh or smb20861);PROTEIN_CLASS:1.6.5.3
Subsystem: aerobic respiration I (cytochrome c)

- Glycerol-3-phosphate + Ubiquinone-8 => Glycerone-phosphate + Ubiquinol-8 in the cytosol. glycerol-3-phosphate dehydrogenase (ubiquinone-8) (EC 1.1.5.3, 1.1.99.5), encoded by smc02520. PROTEIN_ASSOCIATION:glpD;PROTEIN_CLASS:1.1.99.5
Subsystem: glycerol-3-phosphate to cytochrome bo oxidase electron transfer

- H+ + H2CO3 <=> CO2 + H2O in the cytosol. Carbonic acid hydro-lyase (EC 4.2.1.1), encoded by smc04083 or sma0045. PROTEIN_ASSOCIATION:(cynT or cah);KEGG_RID:R00132;PROTEIN_CLASS:4.2.1.1
Subsystem: Nitrogen metabolism

- L-Aspartate4-semialdehyde + Pyruvate => H+ + 2 H2O + Dihydrodipicolinate in the cytosol. L-Aspartate-4-semialdehyde hydro-lyase (adding pyruvate and (EC 4.2.1.52), encoded by sma0707 or smc02404 or smb20140 or smb21508 or smc03259. PROTEIN_ASSOCIATION:(sma0707 or dapA or dapA2 or dapA3 or smc03259);KEGG_RID:R02292;PROTEIN_CLASS:4.2.1.52
Subsystem: L-lysine biosynthesis I

- PPi + Biotinyl-5-AMP <=> H+ + ATP + BIOT in the cytosol. Biotin:CoA ligase (AMP-forming) (EC 6.2.1.11, 6.3.4.10, 6.3.4.11), encoded by smc01928. PROTEIN_ASSOCIATION:birA;KEGG_RID:R01074;PROTEIN_CLASS:6.3.4.10
- Biotinyl-5-AMP => AMP + Holo-[carboxylase] in the cytosol. Biotinyl-5'-AMP:apo-[carboxylase] ligase (AMP-forming) (EC 6.3.4.10, 6.3.4.11, 6.3.4.15), encoded by smc01928. PROTEIN_ASSOCIATION:birA;KEGG_RID:R05145;PROTEIN_CLASS:6.3.4.15
Subsystem: Biotin metabolism

- Ubiquinone-8 + S-Dihydroorotate => Ubiquinol-8 + Orotate in the cytosol. dihydoorotic acid dehydrogenase (quinone8) (EC 1.3.3.1, 1.3.5.2), encoded by smc02245. PROTEIN_ASSOCIATION:pyrD;PROTEIN_CLASS:1.3.3.1
Subsystem: superpathway of histidine, purine, and pyrimidine biosynthesis

- NADP + (S)-3-Hydroxybutyryl-CoA <=> H+ + NADPH + Acetoacetyl-CoA in the cytosol. (S)-3-Hydroxybutanoyl-CoA:NADP+ oxidoreductase (EC 1.1.1.157), encoded by smc00727. PROTEIN_ASSOCIATION:hbdA;KEGG_RID:R01976;PROTEIN_CLASS:1.1.1.157
Subsystem: Benzoate degradation

- UDP-glucose <=> UDP-galactose in the cytosol. UDPglucose 4-epimerase (EC 5.1.3.2), encoded by smb20942 or smc02252 or sma0715 or smc01324 or smc04145 or smc00430 or smb20459 or smb21060 or smb21228 or smc03963. PROTEIN_ASSOCIATION:(exoB or galE or sma0715 or smc01324 or smc04145 or smc00430 or smb20459 or smb21060 or smb21228 or sqdC);KEGG_RID:R00291;PROTEIN_CLASS:5.1.3.2
Subsystem: Galactose metabolism

- Glucose-1-phosphate + UTP <=> PPi + UDP-glucose in the cytosol. UTP:alpha-D-glucose-1-phosphate uridylyltransferase (EC 2.7.7.9), encoded by smc04023 or smb20960. PROTEIN_ASSOCIATION:(exoN2 or exoN);KEGG_RID:R00289;PROTEIN_CLASS:2.7.7.9
Subsystem: Pentose and glucuronate interconversions

- L-Phenylalanine + 2-Oxoglutarate <=> L-Glutamate + Phenylpyruvate in the cytosol. L-Phenylalanine:2-oxoglutarate aminotransferase (EC 2.6.1.1, 2.6.1.5, 2.6.1.57), encoded by smc03885 and (smc02393 or smc00710 or sma0387). PROTEIN_ASSOCIATION:(hisC2 and (smc02393 or hisC1 or hisC3));KEGG_RID:R00694;PROTEIN_CLASS:2.6.1.58
Subsystem: Phenylalanine metabolism

- Fumarate + FADH2 <=> Succinate + FAD in the cytosol. Succinate:(acceptor) oxidoreductase (EC 1.3.99.1), encoded by smc02466 and smc02465 and smc02464 and smc02463. PROTEIN_ASSOCIATION:(sdhB and sdhA and sdhD and sdhC);KEGG_RID:R00408;PROTEIN_CLASS:1.3.99.1
Subsystem: Carbon fixation pathways in prokaryotes

- H2O + PPi => 2 H+ + 2 Phosphate in the cytosol. Pyrophosphate phosphohydrolase (EC 3.6.1.1), encoded by smc03239. PROTEIN_ASSOCIATION:ppa;KEGG_RID:R00004;PROTEIN_CLASS:3.6.1.1
- H2O [cytosol] + PPi [cytosol] => H+ [cytosol] + 2 Phosphate [cytosol] + H+ [extracellular space]. pyrophosphate-energized proton pump (EC 3.6.1.1), encoded by smc01780. PROTEIN_ASSOCIATION:hppA
Subsystem: (aminomethyl)phosphonate degradation

- kdo2-lipid a + ADP-L-glycero-D-manno-heptose => ADP + heptosyl-kdo2-lipidA in the cytosol. heptosyltransferase I (LPS core synthesis) (EC 2.4.-.-), encoded by unknown gene. PROTEIN_ASSOCIATION:Unknown;PROTEIN_CLASS:2.4.1.-
- ADP-L-glycero-D-manno-heptose + heptosyl-kdo2-lipidA => ADP + heptosyl-heptosyl-kdo2-lipidA in the cytosol. heptosyltransferase II (LPS core synthesis) (EC 2.-.-.-), encoded by unknown gene. PROTEIN_ASSOCIATION:Unknown;PROTEIN_CLASS:2.4.1.-
Subsystem: Lipid A-core biosynthesis (E. coli K-12)

- Undecaprenylphosphate + UDP-galactose <=> UMP + alpha-D-Galactosyl-diphosphoundecaprenol in the cytosol. UDP galactose:undecaprenyl-phosphate galactose phosphotransferase (EC 2.7.8.6), encoded by smb20946. PROTEIN_ASSOCIATION:exoY;PROTEIN_CLASS:2.7.8.6
Subsystem: succinoglycan biosynthesis